One subsystem of YT_bin_6_pep (JianfengLiu1/Biohydrogen_GEMs_iMeta), a genome-scale metabolic model of an organism or community that the file does not name: 3 reactions.
The model file names no subsystems; reactions are grouped by the subsystem or pathway that their identifiers have in BiGG, VMH, KEGG or MetaCyc, so a group may be only a fragment of its pathway.

1. Methylglyoxal synthase, EC 4.2.3.3
   Dihydroxyacetone phosphate -> Methylglyoxal + Phosphate  (cytosol)
   Genes: none (spontaneous)

2. D-Lactaldehyde:NAD+ 1-oxidoreductase, EC 1.1.1.78, 1.1.1.79
   H+ + Methylglyoxal + NADH -> D-Lactaldehyde + NAD+  (cytosol)

3. Lacaldehyde reductase (R-propane-1,2-diol forming), EC 1.1.1.77
   H+ + D-Lactaldehyde + NADH <-> (R)-Propane-1,2-diol + NAD+  (cytosol)

Subsystem: Methylglyoxal Metabolism